One subsystem of Path2Models BMID000000140649, a genome-scale metabolic model of Desulfohalobium retbaense (strain DSM 5692): 1 reaction and 1 gene.
The model assigns no subsystems; reactions are grouped by the KEGG pathway of their KEGG reaction, so a group may be only a fragment of its pathway. Arrows are two-way because the pipeline did not curate directions.

- Dolichyl diphosphate + MNXM9288 <-> Protein asparagine + MNXM9308 in the intracellular. R05976_c (EC 2.4.99.18), encoded by Dret_0285.

Subsystem: N-Glycan biosynthesis